# Cardiolipin Biosynthesis CL(a-13:0/i-15:0/i-18:0/18:2(9Z,11Z))[rac] (SMP0508211)

Organism: Mus musculus
Category: Metabolite Pathway / Metabolic

## Reactions among these elements
1. Dihydroxyacetone phosphate + NADH => Glycerol 3-phosphate + NAD; catalysed by Glycerol-3-phosphate dehydrogenase [NAD(+)], cytoplasmic (Gpd1)
2. Anteisotridecanoyl-CoA + Glycerol 3-phosphate => Coenzyme A + LysoPA(a-13:0/0:0); catalysed by Glycerol-3-phosphate acyltransferase
3. LysoPA(a-13:0/0:0) + Isopentadecanoyl-CoA => PA(a-13:0/i-15:0) + Coenzyme A; catalysed by 1-Acyl-sn-glycerol-3-phosphate acyltransferase epsilon
4. Cytidine triphosphate + PA(a-13:0/i-15:0) => Pyrophosphate + CDP-DG(a-13:0/i-15:0); catalysed by Phosphatidate cytidylyltransferase 2
5. CDP-DG(a-13:0/i-15:0) + Glycerol 3-phosphate => PGP(a-13:0/i-15:0) + Cytidine monophosphate; catalysed by CDP-diacylglycerol--glycerol-3-phosphate 3-phosphatidyltransferase, mitochondrial

## Proteins
Glycerol-3-phosphate dehydrogenase [NAD(+)], cytoplasmic (Gpd1, P13707); Glycerol-3-phosphate dehydrogenase [NAD(+)], cytoplasmic (Gpd1, Q5DTS5); 1-Acyl-sn-glycerol-3-phosphate acyltransferase epsilon (Agpat5, Q9D1E8); 1-acyl-sn-glycerol-3-phosphate acyltransferase epsilon (Agpat5, Q8CGN6); Phosphatidate cytidylyltransferase 2 (Cds2, Q99L43); Phosphatidate cytidylyltransferase 2 (Cds2, Q6NSU1); CDP-diacylglycerol--glycerol-3-phosphate 3-phosphatidyltransferase, mitochondrial (Pgs1, Q8BHF7); CDP-diacylglycerol--glycerol-3-phosphate 3-phosphatidyltransferase, mitochondrial (Pgs1, Q8R4R7); Phosphatidylglycerophosphatase and protein-tyrosine phosphatase 1 (Ptpmt1, Q66GT5); Phosphatidylglycerophosphatase and protein-tyrosine phosphatase 1 (Ptpmt1, Q9D622); Glycerol-3-phosphate acyltransferase; Cardiolipin synthase

## Genes in the diagram
Gpam, Crls1

## Metabolites
Anteisotridecanoyl-CoA; CDP-DG(a-13:0/i-15:0); CDP-DG(i-18:0/18:2(9Z,11Z)); Coenzyme A; Cytidine monophosphate; Cytidine triphosphate; Dihydroxyacetone phosphate; Glycerol 3-phosphate; Hydrogen Ion; Isopentadecanoyl-CoA; LysoPA(a-13:0/0:0); NAD; NADH; PA(a-13:0/i-15:0); PG(16:0/16:0); PGP(a-13:0/i-15:0); Phosphate; Pyrophosphate; Water

## Summary
Cardiolipin (CL) is an important component of the inner mitochondrial membrane where it constitutes about 20% of the total lipid composition. It is essential for the optimal function of numerous enzymes that are involved in mitochondrial energy metabolism (Wikipedia). Cardiolipin biosynthesis occurs mainly in the mitochondria, but there also exists an alternative synthesis route for CDP-diacylglycerol that takes place in the endoplasmic reticulum. This second route may supplement this pathway. All membrane-localized enzymes are coloured dark green in the image. First, dihydroxyacetone phosphate (or glycerone phosphate) from glycolysis is used by the cytosolic enzyme glycerol-3-phosphate dehydrogenase [NAD(+)] to synthesize sn-glycerol 3-phosphate. Second, the mitochondrial outer membrane enzyme glycerol-3-phosphate acyltransferase esterifies an acyl-group to the sn-1 position of sn-glycerol 3-phosphate to form 1-acyl-sn-glycerol 3-phosphate (lysophosphatidic acid or LPA). Third, the enzyme 1-acyl-sn-glycerol-3-phosphate acyltransferase converts LPA into phosphatidic acid (PA or 1,2-diacyl-sn-glycerol 3-phosphate) by esterifying an acyl-group to the sn-2 position of the glycerol backbone. PA is then transferred to the inner mitochondrial membrane to continue cardiolipin synthesis. Fourth, magnesium-dependent phosphatidate cytidylyltransferase catalyzes the conversion of PA into CDP-diacylglycerol. Fifth, CDP-diacylglycerol--glycerol-3-phosphate 3-phosphatidyltransferase synthesizes phosphatidylglycerophosphate (PGP). Sixth, phosphatidylglycerophosphatase and protein-tyrosine phosphatase dephosphorylates PGP to form phosphatidylglycerol (PG). Last, cardiolipin synthase catalyzes the synthesis of cardiolipin by transferring a phosphatidyl group from a second CDP-diacylglycerol to PG. It requires a divalent metal cation cofactor.

## References
PMID 3027100, PMID 3755721, PMID 3015943, PMID 1721057, PMID 16682971, PMID 16141072